Pentose phosphate pathway in Limosilactobacillus reuteri
Subsystem of Lactobacillus reuteri strain MM34-4A (Tjmoutinho/Lactobacillus), a genome-scale metabolic model of Limosilactobacillus reuteri. It holds 15 reactions and 18 genes.
The model file names no subsystems; reactions are grouped by the subsystem or pathway that their identifiers have in BiGG, VMH, KEGG or MetaCyc, so a group may be only a fragment of its pathway.

reaction | equation | compartment | EC | gene rule | PMID
ATP:D-ribose 5-phosphotransferase | ATP + D-Ribose ⇌ ADP + H+ + ribose-5-phosphate | cytosol | 2.7.1.15 | 1598_._290_._peg_._1075 or 1598_._290_._peg_._679 | -
ATP:D-ribose-5-phosphate diphosphotransferase | ATP + ribose-5-phosphate ⇌ AMP + H+ + PRPP | cytosol | 2.7.6.1 | 1598_._290_._peg_._1809 or 1598_._290_._peg_._268 | -
D-Ribose 1,5-phosphomutase | Ribose 1-phosphate ⇌ ribose-5-phosphate | cytosol | 5.4.2.2, 5.4.2.7 | (1598_._290_._peg_._1195 or 1598_._290_._peg_._98) or 1598_._290_._peg_._706 | -
ATP:2-dehydro-3-deoxy-D-gluconate 6-phosphotransferase | ATP + 2-keto-3-deoxygluconate ⇌ ADP + H+ + 2-Keto-3-deoxy-6-phosphogluconate | cytosol | 2.7.1.178, 2.7.1.45 | 1598_._290_._peg_._1861 | -
2-Deoxy-D-ribose 1-phosphate 1,5-phosphomutase | deoxyribose-1-phosphate ⇌ deoxyribose-5-phosphate | cytosol | 5.4.2.7 | 1598_._290_._peg_._1195 or 1598_._290_._peg_._98 | -
2-deoxy-D-ribose-5-phosphate acetaldehyde-lyase (D-glyceraldehyde-3-phosphate-forming) | deoxyribose-5-phosphate ⇌ Acetaldehyde + Glyceraldehyde3-phosphate | cytosol | 4.1.2.4 | 1598_._290_._peg_._327 or 1598_._290_._peg_._99 | -
Sedoheptulose-7-phosphate:D-glyceraldehyde-3-phosphate glycolaldehyde transferase | Glyceraldehyde3-phosphate + Sedoheptulose7-phosphate → ribose-5-phosphate + D-Xylulose5-phosphate | cytosol | 2.2.1.1 | - | -
D-Ribulose-5-phosphate 3-epimerase | D-Ribulose5-phosphate ⇌ D-Xylulose5-phosphate | cytosol | 5.1.3.1 | 1598_._290_._peg_._364 or 1598_._290_._peg_._1145 | -
D-Xylulose 5-phosphate D-glyceraldehyde-3-phosphate-lyase (adding phosphate; acetyl-phosphate-forming) | Phosphate + D-Xylulose5-phosphate → H2O + Glyceraldehyde3-phosphate + Acetylphosphate | cytosol | 4.1.2.22, 4.1.2.9 | 1598_._290_._peg_._1925 | -
Deoxyribokinase | ADP + H+ + deoxyribose-5-phosphate ⇌ ATP + Thyminose | cytosol | 2.7.1.15 | 1598_._290_._peg_._1075 or 1598_._290_._peg_._679 | -
ATP:D-Gluconate 6-phosphotransferase | ATP + GLCN ⇌ ADP + H+ + 6-Phospho-D-gluconate | cytosol | 2.7.1.12 | (1598_._290_._peg_._2078 or 1598_._290_._peg_._499) or (1598_._290_._peg_._2078 or 1598_._290_._peg_._499) | -
6-Phospho-D-gluconate:NADP+ 2-oxidoreductase (decarboxylating) | NADP + 6-Phospho-D-gluconate → NADPH + CO2 + D-Ribulose5-phosphate | cytosol | 1.1.1.351, 1.1.1.44 | 1598_._290_._peg_._73 | -
D-ribose-5-phosphate aldose-ketose-isomerase | D-Ribulose5-phosphate → ribose-5-phosphate | cytosol | 5.3.1.6 | - | -
beta-D-Glucose-6-phosphate:NADP+ 1-oxoreductase | NADP + beta-D-Glucose 6-phosphate ⇌ NADPH + H+ + 6-phospho-D-glucono-1-5-lactone | cytosol | 1.1.1.49 | 1598_._290_._peg_._72 | -
6-Phospho-D-glucono-1,5-lactone lactonohydrolase | H2O + 6-phospho-D-glucono-1-5-lactone → H+ + 6-Phospho-D-gluconate | cytosol | 3.1.1.31 | 1598_._290_._peg_._300 | -

Genes: 1598_._290_._peg_._1075, 1598_._290_._peg_._679, 1598_._290_._peg_._1861, 1598_._290_._peg_._364, 1598_._290_._peg_._1145, 1598_._290_._peg_._300, 1598_._290_._peg_._1195, 1598_._290_._peg_._98, 1598_._290_._peg_._327, 1598_._290_._peg_._99, 1598_._290_._peg_._1809, 1598_._290_._peg_._268, 1598_._290_._peg_._73, 1598_._290_._peg_._1925, 1598_._290_._peg_._2078, 1598_._290_._peg_._499, 1598_._290_._peg_._72, 1598_._290_._peg_._706